One subsystem of GCF_020709245.1 (pascalaldo/bigg_models_data), a genome-scale metabolic model of an organism or community that the file does not name: 8 reactions and 3 genes.
The model file names no subsystems; reactions are grouped by the subsystem or pathway that their identifiers have in BiGG, VMH, KEGG or MetaCyc, so a group may be only a fragment of its pathway.

1. L Alaninylglutamate  LalaLglu  transport via ABC system  periplasm
   L-alanine-L-glutamate [periplasm] + ATP [cytosol] + H2O [cytosol] => L-alanine-L-glutamate [cytosol] + ADP [cytosol] + H+ [cytosol] + Phosphate [cytosol]
   Genes: CLOINNGCF_020709245_15520 or (CLOINNGCF_020709245_15515 and CLOINNGCF_020709245_15520)

2. Beta alanyl L alanine transport via ABC system  periplasm
   ATP [cytosol] + Beta alanylL alanine [periplasm] + H2O [cytosol] => ADP [cytosol] + Beta alanylL alanine [cytosol] + H+ [cytosol] + Phosphate [cytosol]
   Genes: CLOINNGCF_020709245_15520 or (CLOINNGCF_020709245_15515 and CLOINNGCF_020709245_15520)

3. Beta alanyl beta alanine transport via ABC system  periplasm
   ATP [cytosol] + Beta alanyl beta alanine [periplasm] + H2O [cytosol] => ADP [cytosol] + Beta alanyl beta alanine [cytosol] + H+ [cytosol] + Phosphate [cytosol]
   Genes: CLOINNGCF_020709245_15520 or (CLOINNGCF_020709245_15515 and CLOINNGCF_020709245_15520)

4. Beta alanyl L glycine transport via ABC system  periplasm
   ATP [cytosol] + Beta alanylL glycine [periplasm] + H2O [cytosol] => ADP [cytosol] + Beta alanylL glycine [cytosol] + H+ [cytosol] + Phosphate [cytosol]
   Genes: CLOINNGCF_020709245_15520 or (CLOINNGCF_020709245_15515 and CLOINNGCF_020709245_15520)

5. Beta alanyl L leucine transport via ABC system  periplasm
   ATP [cytosol] + Beta alanylL leucine [periplasm] + H2O [cytosol] => ADP [cytosol] + Beta alanylL leucine [cytosol] + H+ [cytosol] + Phosphate [cytosol]
   Genes: CLOINNGCF_020709245_15520 or (CLOINNGCF_020709245_15515 and CLOINNGCF_020709245_15520)

6. Beta alanyl L alanine transport via ABC system  periplasm
   ATP [cytosol] + Beta Alaninamide [periplasm] + H2O [cytosol] => ADP [cytosol] + Beta Alaninamide [cytosol] + H+ [cytosol] + Phosphate [cytosol]
   Genes: CLOINNGCF_020709245_15520 or (CLOINNGCF_020709245_15515 and CLOINNGCF_020709245_15520)

7. Carnosine transport via ABC system  periplasm
   ATP [cytosol] + L-Carnosine [periplasm] + H2O [cytosol] => ADP [cytosol] + L-Carnosine [cytosol] + H+ [cytosol] + Phosphate [cytosol]
   Genes: CLOINNGCF_020709245_15520 or (CLOINNGCF_020709245_15515 and CLOINNGCF_020709245_15520)

8. Urea transport via ABC system (periplasm)
   ATP [cytosol] + H2O [cytosol] + Urea [periplasm] => ADP [cytosol] + H+ [cytosol] + Phosphate [cytosol] + Urea [cytosol]
   Genes: CLOINNGCF_020709245_08625

Subsystem: Transport, ABC system